Achromobacter xylosoxidans GCA_001298935.1 (cristalzucsd/Achromobacter_xylosoxidans): Exchange and demand reactions
Organism: Achromobacter xylosoxidans
356 reactions.

Boundary reactions, extracellular, both ways: Phosphate; CO2; Iron (Fe3+); H+; Manganese; Succinate; Fe2+; Zinc; Magnesium; Calcium; Nickel; Copper; Selenate; Co2+; H2O; Molybdate; Sulfate; Ammonium; Potassium; Sodium; Chloride; O2; Tungstate; Selenite.

Boundary reactions, extracellular, leaves the system: L-Methionine; L-Methionine Sulfoxide; N-Acetyl-D-glucosamine; Cellobiose; L-Carnitine; Hypoxanthine; L-Isoleucine; Choline; L-Lactate; L-Leucine; D-Gluconate; Nitrate; Ornithine; L-Glutamine; L-Proline; Glycerol; D-Mannose; Adenine; 4-Aminobutanoate; Acetate; 2-Oxoglutarate; L-Alanine; L-Arginine; L-Aspartate; Pyruvate; Thymidine; D-Ribose; L-Tyrosine; Cytidine; Deoxycytidine; Fumarate; D-Sorbitol; L-Glutamate; Guanine; Biotin; Putrescine; Spermidine; Thymine; Xanthosine; D-Glucose; Allantoin; Uracil; L-Valine; Xanthine; Deoxyguanosine; L-Arabinose; D-Fructose; D-Galactose; D-Xylose; Deoxyuridine; Formate; Glycine; Hydrogen; L-Lysine; L-Serine; Thiamin; L-Tryptophan; Deoxyinosine; FMN; Oxidized glutathione; Trimethylamine N-oxide; Acetaldehyde; Melibiose; Sucrose; Trehalose; Hexadecenoate (n-C16:1); D-Lactate; Tetradecenoate (n-C14:1); Hydrogen sulfide; Reduced glutathione; Meso-2,6-Diaminoheptanedioate; N-Acetylneuraminate; AMP; Dihydroxyacetone; L-Fucose; D-Methionine; L-tartrate; Taurine; Maltopentaose; D-Glyceraldehyde; D-Glucuronate; NMN; Urea; D-Fructose 6-phosphate; L-Rhamnose; Tetradecanoate (n-C14:0); Glycolate; D-Glucose 6-phosphate; 2-Dehydro-3-deoxy-D-gluconate; S-Methyl-L-methionine; D-Galactarate; L-Idonate; Indole; 3-hydroxycinnamic acid; Acetoacetate; N-Acetyl-D-mannosamine; D-Galacturonate; Adenosine; Inosine; Glycerol 3-phosphate; Butyrate (n-C4:0); Lactose; Octadecanoate (n-C18:0); Cob(I)alamin; Nicotinate; Deoxyadenosine; D-Serine; D-Glucosamine 6-phosphate; 1,5-Diaminopentane; Octadecenoate (n-C18:1); Cyanate; D-Galactonate; Glycine betaine; Sulfite; L-Ascorbate; Beta-Alanine; Agmatine; Myo-Inositol hexakisphosphate; Phosphonate; Hexanoate (n-C6:0); L-Lyxose; N-Acetylmuramate; Decanoate (n-C10:0); D-Allose; Octanoate (n-C8:0); Gamma-butyrobetaine; L-Xylulose; GDP; GTP; Trimethylamine; D-Fructuronate; Maltotriose; Cobinamide; Aerobactin; Coprogen; Methane; Adenosylcobalamin; Propionate (n-C3:0); Nitric oxide; Flavin adenine dinucleotide oxidized; Methanol; Fe(III)dicitrate; Fe(III)hydroxamate; Ferrichrome; Fe-enterobactin; Generic ferrioxamine-Fe-III; 3 AMP; Guanosine 3 phosphate; 3 UMP; (R)-Glycerate.

Boundary reactions, extracellular, leaves the system: (enterobacterial common antigen)x4 core oligosaccharide lipid A; D-Malate; Mercury charged 2; Protoheme; Methanesulfonate; 2',3'-Cyclic AMP; 2',3'-Cyclic GMP; 2',3'-Cyclic UMP; Sulfoacetate; Butanesulfonate; Ethanesulfonate; Tyramine; IMP; Fe(III)hydoxamate, unloaded; 2,3-diaminopropionate; Cadmium; Enterochelin; Ferrichrome minus Fe(III); Cys Gly; N,N'-diacetylchitobiose; GMP; Hydrogen peroxide; UMP; Pyridoxamine; Fructoselysine; Phosphoethanolamine KDO(2)-lipid (A); Hepta-acylated core oligosaccharide lipid A (E. coli); Ethanolamine; Hexadecanoate (n-C16:0); D-Glucarate; D-Alanine; D-Mannitol; Maltose; (R)-Pantothenate; L-Asparagine; Citrate; L-Malate; D-Glucosamine; Myo-Inositol; L-Phenylalanine; L-Threonine; Uridine; Dodecanoate (n-C12:0); Alpha-D-Ribose 5-phosphate; Glycerol 2-phosphate; Hepta-acylated KDO(2)-lipid (A); CMP; Maltohexaose; Cytosine; Ethanol; Sn-Glycero-3-phosphoethanolamine; Phenylacetaldehyde; L-Histidine; Dimethyl sulfoxide; (S)-Propane-1,2-diol; Phenylpropanoate; N-Acetyl-D-glucosamine 1-phosphate; Galactitol; D-Glucuronate 1-phosphate; L-Threonine O-3-phosphate; Formaldehyde; Pyridoxine; N-Acetyl-D-galactosamine; Sulfur dioxide; Dimethyl sulfide; N-Acetyl-D-galactosamine 1-phosphate; Hydrogen cyanide; Phosphotyrosine; UDP-N-acetyl-D-glucosamine; UDP-N-acetyl-D-galactosamine; UDPglucose; UDPgalactose; UDP-D-glucuronate; 1,4-alpha-D-glucan; O-Phospho-L-serine; Xanthosine 5'-phosphate; DAMP; DIMP C10H12N4O7P; Isethionic acid; Arsenite; Thiocyanate; Ferric 2,3-dihydroxybenzoylserine; Ferroxamine minus Fe(3); Sn-Glycero-3-phosphocholine; Glycerophosphoglycerol; Sn-Glycero-3-phospho-1-inositol; Glycerophosphoserine; Phenethylamine; 3,4-Dihydroxyphenylacetaldehyde; L-Cysteine; Guanosine; Orotate; 2(alpha-D-Mannosyl)-D-glycerate; L-methionine-R-sulfoxide; DGMP; 4-Hydroxyphenylacetaldehyde; 3-(3-hydroxy-phenyl)propionate; D-Mannose 6-phosphate; Thiosulfate; Nitrous oxide; Maltotetraose; D-Alanyl-D-alanine; DTMP; Lipoate; Pyridoxal; D-Glucose 1-phosphate; L-Prolinylglycine; Beta D-Galactose; DUMP; (R)-Propane-1,2-diol; Superoxide anion; Alpha-D-Galactose 1-phosphate; DCMP; 2',3'-Cyclic CMP; 3 CMP; Urate; Shikimate; Coprogen unloaded (no Fe(III)); Silver; D-Cysteine; O-Acetyl-L-serine; Cu+; Aerobactin minus Fe3; Dopamine; D-tartrate; L-Galactonate; L-Homoserine; D-Carnitine; L-alanine-D-glutamate-meso-2,6-diaminoheptanedioate-D-alanine; 5-Dehydro-D-gluconate; L-alanine-D-glutamate-meso-2,6-diaminoheptanedioate; Psicoselysine; N-Acetyl-D-glucosamine(anhydrous)N-Acetylmuramic acid; Propanal; L-alanine-D-glutamate; 5-Methylthio-D-ribose; L-alanine-L-glutamate; Tetracycline; Minocycline; Arbutin; D-Xylonate; (2R,4S)-2-methyl-2,3,3,4-tetrahydroxytetrahydrofuran; Doxorubicin; 2,3-Dihydroxypropane-1-sulfonate; Cesium ion; Fusidic acid; Methylphosphonic acid; Chloramphenicol; Novobiocin; 2 Deoxy D glucose.

Boundary reactions, extracellular, leaves the system: Sulphoquinovose; 4-aminobenzoyl-glutamate; Rifampin; 1-O-methyl-Beta-D-glucuronate; Quinate; 3-Hydroxypropanoate; 2-Oxobutanoate; Glyoxylate; Glycogen; Gamma-glutamyl-gamma aminobutyric acid; 4-Hydroxybenzoate; Oxalate; N-Acetyl-L-glutamate; D-Glutamate; L-Citrulline; Hydroxylamine; Gly asp L; Gly glu L; L alanylglycine; Gly pro L; Ala L asp L; Ala Gln; Ala L glu L; Ala His; Ala Leu; Ala L Thr L; Gly asn L; Gly Gln; Gly Met; Met L ala L.

Boundary reactions, cytoplasm, leaves the system: Uracil.

Boundary reactions, extracellular, closed by default: Nitrite.